One subsystem of Lactobacillus plantarum strain FlyG11.1.6 (Tjmoutinho/Lactobacillus), a genome-scale metabolic model of Lactiplantibacillus plantarum: 14 reactions and 15 genes.
The model file names no subsystems; reactions are grouped by the subsystem or pathway that their identifiers have in BiGG, VMH, KEGG or MetaCyc, so a group may be only a fragment of its pathway.

- 2-Oxoglutarate + L-histidinol-phosphate ⇌ L-Glutamate + imidazole acetol-phosphate in the cytosol. 5-Amino-2-oxopentanoate:2-oxoglutarate aminotransferase (EC 2.6.1.9), encoded by 1590_._613_._peg_._1835.
- L-Glutamate + Formamide → H2O + N-Formimino-L-glutamate in the cytosol. N-Formimino-L-glutamate formiminohydrolase (EC 3.5.3.8), encoded by 1590_._613_._peg_._3135.
- L-Glutamate + 5-Formiminotetrahydrofolate ⇌ Tetrahydrofolate + N-Formimino-L-glutamate in the cytosol. 5-Formiminotetrahydrofolate:L-glutamate N-formiminotransferase (EC 2.1.2.5), encoded by 1590_._613_._peg_._417.
- H2O + L-histidinol-phosphate → Phosphate + L-Histidinol in the cytosol. L-Histidinol-phosphate phosphohydrolase (EC 3.1.3.15), encoded by 1590_._613_._peg_._1846.
- NAD + L-Histidinol ⇌ NADH + H+ + L-Histidinal in the cytosol. L-Histidinol:NAD+ oxidoreductase (EC 1.1.1.23), encoded by (1590_._613_._peg_._1842 or 1590_._613_._peg_._1843) or (1590_._613_._peg_._1842 or 1590_._613_._peg_._1843).
- H2O + NAD + L-Histidinal → NADH + 2 H+ + L-Histidine in the cytosol. L-Histidinal:NAD+ oxidoreductase (EC 1.1.1.23), encoded by (1590_._613_._peg_._1842 or 1590_._613_._peg_._1843) or (1590_._613_._peg_._1842 or 1590_._613_._peg_._1843).
- H2O + Anserine ⇌ beta-Alanine + 1-Methylhistidine in the cytosol. beta-Alanyl-N(pai)-methyl-L-histidine hydrolase (EC 3.4.13.20, 3.4.13.5), encoded by 1590_._613_._peg_._1897.
- H2O + N-Formyl-L-aspartate ⇌ L-Aspartate + Formate in the cytosol. N-Formyl-L-aspartate amidohydrolase (EC 3.5.1.15, 3.5.1.8), encoded by 1590_._613_._peg_._2202.
- H2O + NAD + Imidazole acetaldehyde → NADH + 2 H+ + 4-Imidazoleacetate in the cytosol. Imidazole acetaldehyde:NAD+ oxidoreductase (EC 1.2.1.3), encoded by 1590_._613_._peg_._3002.
- H2O + Phosphoribosyl-ATP → PPi + 2 H+ + Phosphoribosyl-AMP in the cytosol. Phosphoribosyl-ATP pyrophosphohydrolase (EC 3.6.1.31), encoded by 1590_._613_._peg_._1836 and 1590_._613_._peg_._1837.
- H2O + Phosphoribosyl-AMP ⇌ phosphoribosylformiminoaicar-phosphate in the cytosol. 1-(5-phospho-D-ribosyl)-AMP 1,6-hydrolase (EC 3.5.4.19), encoded by 1590_._613_._peg_._1836 and 1590_._613_._peg_._1837.
- H+ + phosphoribosylformiminoaicar-phosphate ⇌ phosphoribulosylformimino-AICAR-phosphate in the cytosol. N-(5'-Phospho-D-ribosylformimino)-5-amino-1- (5''-phospho-D-ribosyl)-4-imidazolecarboxamide ketol-isomerase (EC 5.3.1.16), encoded by 1590_._613_._peg_._1839.
- L-Glutamine + phosphoribulosylformimino-AICAR-phosphate → L-Glutamate + 2 H+ + D-erythro-imidazol-glycerol-phosphate + AICAR in the cytosol. Imidazole-glycerol-3-phosphate synthase (EC 2.4.2.-, 4.1.3.-, 4.3.2.10), encoded by 1590_._613_._peg_._1838.
- D-erythro-imidazol-glycerol-phosphate → H2O + imidazole acetol-phosphate in the cytosol. D-erythro-1-(Imidazol-4-yl)glycerol 3-phosphate hydro-lyase (EC 4.2.1.19), encoded by 1590_._613_._peg_._1841 or 1590_._613_._peg_._1659.

Genes: 1590_._613_._peg_._1835, 1590_._613_._peg_._1846, 1590_._613_._peg_._1842, 1590_._613_._peg_._1843, 1590_._613_._peg_._1836, 1590_._613_._peg_._1837, 1590_._613_._peg_._1897, 1590_._613_._peg_._1839, 1590_._613_._peg_._2202, 1590_._613_._peg_._1838, 1590_._613_._peg_._3002, 1590_._613_._peg_._3135, 1590_._613_._peg_._1841, 1590_._613_._peg_._1659, 1590_._613_._peg_._417

Subsystem: Histidine metabolism